Exchange and demand reactions in Neofamilia massiliensis SIT13
Subsystem of EMBL GEMs Neofamilia massiliensis SIT13, a genome-scale metabolic model of Neofamilia massiliensis SIT13. It holds 105 reactions.

Boundary reactions, extracellular space, both ways: D-Glucose; H2O; Meso-2,6-Diaminoheptanedioate; H+; 2-Phosphoglycolate; L-Leucine; 3'-AMP; 3'-cmp; 3'-GMP; 3'-UMP; 4-Aminobenzoate; L-Alanine; Chloride; 5-Methylthio-D-ribose; 4-Aminobutanoate; Acetaldehyde; Phosphate; Riboflavin; Ammonium; Adenine; L-Malate; D-Alanyl-D-alanine; D-Alanine; L-Glutamine; Glycine; L-Threonine; L-Arginine; Cys-Gly; Maltose; Maltotriose; N-Acetyl-D-glucosamine(anhydrous)N-Acetylmuramic acid; Fe3+; L-Lysine; Ornithine; L-Aspartate; L-Phenylalanine; Potassium; Butyrate (n-C4:0); Benzoate; Calcium; 1,5-Diaminopentane; Citrate; Magnesium; Mn2+; Co2+; Zinc; Succinate; Formate; CO2; Coenzyme A; Cytosine; Cu2+; O2; L-Glutamate; D-Serine; D-Galacturonate; Fe2+; Enterochelin; Fe-enterobactin; D-Fructose; Glycerophosphoglycerol; D-Galactose; Galactitol; D-Glucosamine; Reduced glutathione; D-Glucuronate; D-Glyceraldehyde; Glycolate; Guanine; Hydrogen sulfide; L-Histidine; Hypoxanthine; Indole 3 acetaldehyde; L-Isoleucine; L-Lactate; Two linked disacharide pentapeptide murein units (uncrosslinked, middle of chain); Two disacharide linked murein units, pentapeptide crosslinked tetrapeptide (A2pm->D-ala) (middle of chain); Two disacharide linked murein units, pentapeptide corsslinked tripeptide (A2pm->A2pm) (middle of chain); Three linked disacharide pentapeptide murein units (uncrosslinked, middle of chain); Three disacharide linked murein units (pentapeptide crosslinked tetrapeptide (A2pm->D-ala) tetrapeptide corsslinked tetrapeptide (A2pm->D-ala)) (middle of chain); L-Methionine; Molybdate; Undecaprenyl-diphospho-N-acetylmuramoyl-(N-acetylglucosamine)-L-ala-D-glu-meso-2,6-diaminopimeloyl-D-ala-D-ala; Undecaprenyl diphosphate; Nitrous oxide; NMN; Nitrite; Nitric oxide; (R)-Pantothenate; Putrescine; Pullulan (n=1200 repeat units, alpha-1,4 and alph-1,6 bounds); L-Tyrosine; L-Valine; Spermidine; D-Ribose; Salmochelin-S4-Fe-III; Salmochelin-S4; Sulfur; Thymine; Undecaprenyl phosphate; Uracil.
Boundary reactions, cytosol, leaves the system: 4-Hydroxy-benzyl alcohol; 5'-deoxyribose; Bis-molybdopterin guanine dinucleotide; Siroheme.